One subsystem of Fatty acid oxidation (yun-vis/bionetdata), a genome-scale metabolic model of an organism or community that the file does not name: 109 reactions.
The model file names no subsystems; reactions are grouped by the subsystem or pathway that their identifiers have in BiGG, VMH, KEGG or MetaCyc, so a group may be only a fragment of its pathway.

reaction | equation | compartment | EC | gene rule | PMID
carnitine O-palmitoyltransferase | adrncoa[c] + crn[c] -> coa[c] + adrncrn[c] | several | - | - | -
carnitine O-acetyltransferase | accoa[c] + crn[c] <-> coa[c] + acrn[c] | several | 2.3.1.7 | - | -
carnitine fatty-acyl transferase | crn[c] + dmhptcoa[c] <-> coa[c] + dmhptcrn[c] | several | - | - | -
2,6 dimethylheptanoyl crn transport | dmhptcrn[c] <-> dmhptcrn[m] | several | - | - | -
2,6 dimethylheptanoly CoA carnitine transferase | coa[m] + dmhptcrn[m] <-> crn[m] + dmhptcoa[m] | several | - | - | -
carnitine O-aceyltransferase, mitochondrial | coa[m] + pcrn[m] <-> ppcoa[m] + crn[m] | several | - | - | -
DMNONCOACRNCPT1 | crn[c] + dmnoncoa[c] <-> coa[c] + dmnoncrn[c] | several | - | - | -
4,8 dimethylnonanoyl carnitine transport (mitochondria) | dmnoncrn[c] <-> dmnoncrn[m] | several | - | - | -
transport into the mitochondria (carnitine) | adrncrn[c] -> adrncrn[m] | several | - | - | -
carnitine transferase | coa[m] + adrncrn[m] -> adrncoa[m] + crn[m] | several | - | - | -
carnitine transferase | crn[c] + arachcoa[c] -> coa[c] + arachcrn[c] | several | - | - | -
transport into the mitochondria (carnitine) | arachcrn[c] -> arachcrn[m] | several | - | - | -
carnitine transferase | coa[m] + arachcrn[m] -> crn[m] + arachcoa[m] | several | - | - | -
production of Palmitoylcarnitine | crn[c] + pmtcoa[c] -> coa[c] + pmtcrn[c] | several | 2.3.1.21 | - | -
C160 transport into the mitochondria | pmtcrn[c] -> pmtcrn[m] | several | - | - | -
C160 transport into the mitochondria | coa[m] + pmtcrn[m] -> crn[m] + pmtcoa[m] | several | 2.3.1.21 | - | -
production of palmitoleoylcarnitine | crn[c] + hdcoa[c] -> coa[c] + hdcecrn[c] | several | - | - | -
C161 transport into the mitochondria | hdcecrn[c] -> hdcecrn[m] | several | - | - | -
transport of Hexadecenoyl-CoA into mitochondrial matrix | coa[m] + hdcecrn[m] -> crn[m] + hdcoa[m] | several | - | - | -
carnitine O-palmitoyltransferase | crn[c] + hdd2coa[c] -> coa[c] + hdd2crn[c] | several | - | - | -
C161 transport into the mitochondria | hdd2crn[c] -> hdd2crn[m] | several | - | - | -
C161 transport into the mitochondria | coa[m] + hdd2crn[m] -> crn[m] + hdd2coa[m] | several | - | - | -
production of stearoylcarnitine | crn[c] + stcoa[c] -> coa[c] + stcrn[c] | several | - | - | -
C180 transport into the mitochondria | stcrn[c] -> stcrn[m] | several | - | - | -
carnitine O-stearoyl transferase | coa[m] + stcrn[m] -> crn[m] + stcoa[m] | several | - | - | -
transport of Octadecenoyl-CoA into mitochondrial matrix | crn[c] + odecoa[c] -> coa[c] + odecrn[c] | several | - | - | -
C181 transport into the mitochondria | odecrn[c] -> odecrn[m] | several | - | - | -
transport of Octadecenoyl-CoA into mitochondrial matrix | coa[m] + odecrn[m] -> crn[m] + odecoa[m] | several | - | - | -
carnitine C20:4 transferase | crn[c] + arachdcoa[c] -> coa[c] + arachdcrn[c] | several | - | - | -
arachidonic acid transport into the mitochondria | arachdcrn[c] -> arachdcrn[m] | several | - | - | -
arachidonic acid transport into the mitochondria | coa[m] + arachdcrn[m] -> crn[m] + arachdcoa[m] | several | - | - | -
carnitine C22:6 transferase | crn[c] + c226coa[c] -> coa[c] + c226crn[c] | several | - | - | -
C226 transport into the mitochondria | c226crn[c] -> c226crn[m] | several | - | - | -
C226 transport into the mitochondria | coa[m] + c226crn[m] -> crn[m] + c226coa[m] | several | - | - | -
carnitine O-palmitoyltransferase | crn[c] + clpndcoa[c] -> coa[c] + clpndcrn[c] | several | - | - | -
transport into the mitochondria (carnitine) | clpndcrn[c] -> clpndcrn[m] | several | - | - | -
carnitine transferase | coa[m] + clpndcrn[m] -> crn[m] + clpndcoa[m] | several | - | - | -
carnitine O-aceyltransferase, peroxisomal | crn[x] + ppcoa[x] <-> coa[x] + pcrn[x] | several | - | - | -
transport into the cytosol from peroxisome (carnitine) | pcrn[x] -> pcrn[c] | several | - | - | -
transport into the mitochondria from cytosol (carnitine) | pcrn[c] -> pcrn[m] | several | - | - | -
carnitine O-palmitoyltransferase | crn[c] + dcsptn1coa[c] -> coa[c] + dcsptn1crn[c] | several | - | - | -
transport into the mitochondria (carnitine) | dcsptn1crn[c] -> dcsptn1crn[m] | several | - | - | -
carnitine transferase | coa[m] + dcsptn1crn[m] -> crn[m] + dcsptn1coa[m] | several | - | - | -
carnitine O-palmitoyltransferase | crn[c] + dlnlcgcoa[c] -> coa[c] + dlnlcgcrn[c] | several | - | - | -
transport into the mitochondria (carnitine) | dlnlcgcrn[c] -> dlnlcgcrn[m] | several | - | - | -
carnitine transferase | coa[m] + dlnlcgcrn[m] -> crn[m] + dlnlcgcoa[m] | several | - | - | -
carnitine O-palmitoyltransferase | crn[c] + eicostetcoa[c] -> coa[c] + eicostetcrn[c] | several | - | - | -
transport into the mitochondria (carnitine) | eicostetcrn[c] -> eicostetcrn[m] | several | - | - | -
carnitine transferase | coa[m] + eicostetcrn[m] -> crn[m] + eicostetcoa[m] | several | - | - | -
carnitine O-palmitoyltransferase | crn[c] + od2coa[c] -> coa[c] + elaidcrn[c] | several | - | - | -
transport into the mitochondria (carnitine) | elaidcrn[c] -> elaidcrn[m] | several | - | - | -
carnitine transferase | coa[m] + elaidcrn[m] -> crn[m] + od2coa[m] | several | - | - | -
carnitine O-palmitoyltransferase | crn[c] + hexccoa[c] -> coa[c] + hexccrn[c] | several | - | - | -
transport into the mitochondria (carnitine) | hexccrn[c] -> hexccrn[m] | several | - | - | -
carnitine transferase | coa[m] + hexccrn[m] -> crn[m] + hexccoa[m] | several | - | - | -
carnitine fatty-acyl transferase | crn[c] + hpdcacoa[c] -> coa[c] + hpdcacrn[c] | several | - | - | -
heptadecanoate transport into the mitochondria | hpdcacrn[c] -> hpdcacrn[m] | several | - | - | -
heptadecanoate transport into the mitochondria | coa[m] + hpdcacrn[m] -> crn[m] + hpdcacoa[m] | several | - | - | -
carnitine O-palmitoyltransferase | crn[c] + lgnccoa[c] -> coa[c] + lgnccrn[c] | several | - | - | -
transport into the mitochondria (carnitine) | lgnccrn[c] -> lgnccrn[m] | several | - | - | -
transport into the mitochondria (carnitine) | coa[m] + lgnccrn[m] -> crn[m] + lgnccoa[m] | several | - | - | -
carnitine O-palmitoyltransferase | crn[c] + lneldccoa[c] -> coa[c] + lneldccrn[c] | several | - | - | -
transport into the mitochondria (carnitine) | lneldccrn[c] -> lneldccrn[m] | several | - | - | -
carnitine transferase | coa[m] + lneldccrn[m] -> crn[m] + lneldccoa[m] | several | - | - | -
carnitine O-palmitoyltransferase | crn[c] + lnlccoa[c] -> coa[c] + lnlccrn[c] | several | - | - | -
transport into the mitochondria (carnitine) | lnlccrn[c] -> lnlccrn[m] | several | - | - | -
carnitine transferase | coa[m] + lnlccrn[m] -> crn[m] + lnlccoa[m] | several | - | - | -
carnitine O-palmitoyltransferase | crn[c] + lnlncacoa[c] -> coa[c] + lnlncacrn[c] | several | - | - | -
transport into the mitochondria (carnitine) | lnlncacrn[c] -> lnlncacrn[m] | several | - | - | -
carnitine transferase | coa[m] + lnlncacrn[m] -> crn[m] + lnlncacoa[m] | several | - | - | -
carnitine O-palmitoyltransferase | crn[c] + lnlncgcoa[c] -> coa[c] + lnlncgcrn[c] | several | - | - | -
transport into the mitochondria (carnitine) | lnlncgcrn[c] -> lnlncgcrn[m] | several | - | - | -
carnitine transferase | coa[m] + lnlncgcrn[m] -> crn[m] + lnlncgcoa[m] | several | - | - | -
carnitine O-palmitoyltransferase | crn[c] + nrvnccoa[c] -> coa[c] + nrvnccrn[c] | several | - | - | -
transport into the mitochondria (carnitine) | nrvnccrn[c] -> nrvnccrn[m] | several | - | - | -
carnitine transferase | coa[m] + nrvnccrn[m] -> crn[m] + nrvnccoa[m] | several | - | - | -
carnitine fatty-acyl transferase | crn[c] + ptdcacoa[c] -> coa[c] + ptdcacrn[c] | several | - | - | -
pentadecanoate transport into the mitochondria | ptdcacrn[c] -> ptdcacrn[m] | several | - | - | -
pentadecanoate transport into the mitochondria | coa[m] + ptdcacrn[m] -> crn[m] + ptdcacoa[m] | several | - | - | -
carnitine fatty-acyl transferase | crn[c] + Rtotal2coa[c] -> coa[c] + Rtotal2crn[c] | several | - | - | -
R group transport into the mitochondria | Rtotal2crn[c] -> Rtotal2crn[m] | several | - | - | -
R group transport into the mitochondria | coa[m] + Rtotal2crn[m] -> crn[m] + Rtotal2coa[m] | several | - | - | -
carnitine fatty-acyl transferase | crn[c] + Rtotal3coa[c] -> coa[c] + Rtotal3crn[c] | several | - | - | -
R group transport into the mitochondria | Rtotal3crn[c] -> Rtotal3crn[m] | several | - | - | -
R group transport into the mitochondria | coa[m] + Rtotal3crn[m] -> crn[m] + Rtotal3coa[m] | several | - | - | -
carnitine fatty-acyl transferase | crn[c] + Rtotalcoa[c] -> coa[c] + Rtotalcrn[c] | several | - | - | -
R group transport into the mitochondria | Rtotalcrn[c] -> Rtotalcrn[m] | several | - | - | -
R group transport into the mitochondria | coa[m] + Rtotalcrn[m] -> crn[m] + Rtotalcoa[m] | several | - | - | -
carnitine O-palmitoyltransferase | crn[c] + strdnccoa[c] -> coa[c] + strdnccrn[c] | several | - | - | -
transport into the mitochondria (carnitine) | strdnccrn[c] -> strdnccrn[m] | several | - | - | -
carnitine transferase | coa[m] + strdnccrn[m] -> crn[m] + strdnccoa[m] | several | - | - | -
carnitine O-palmitoyltransferase | crn[c] + tetpent3coa[c] -> coa[c] + tetpent3crn[c] | several | - | - | -
transport into the mitochondria (carnitine) | tetpent3crn[c] -> tetpent3crn[m] | several | - | - | -
carnitine transferase | coa[m] + tetpent3crn[m] -> crn[m] + tetpent3coa[m] | several | - | - | -
carnitine O-palmitoyltransferase | crn[c] + tetpent6coa[c] -> coa[c] + tetpent6crn[c] | several | - | - | -
transport into the mitochondria (carnitine) | tetpent6crn[c] -> tetpent6crn[m] | several | - | - | -
carnitine transferase | coa[m] + tetpent6crn[m] -> crn[m] + tetpent6coa[m] | several | - | - | -
carnitine O-palmitoyltransferase | crn[c] + tettet6coa[c] -> coa[c] + tettet6crn[c] | several | - | - | -
transport into the mitochondria (carnitine) | tettet6crn[c] -> tettet6crn[m] | several | - | - | -
carnitine transferase | coa[m] + tettet6crn[m] -> crn[m] + tettet6coa[m] | several | - | - | -
carnitine O-palmitoyltransferase | crn[c] + tmndnccoa[c] -> coa[c] + tmndnccrn[c] | several | - | - | -
transport into the mitochondria (carnitine) | tmndnccrn[c] -> tmndnccrn[m] | several | - | - | -
carnitine transferase | coa[m] + tmndnccrn[m] -> crn[m] + tmndnccoa[m] | several | - | - | -
carnitine O-palmitoyltransferase | crn[c] + tdcoa[c] -> coa[c] + ttdcrn[c] | several | - | - | -
transport into the mitochondria (carnitine) | ttdcrn[c] -> ttdcrn[m] | several | - | - | -
carnitine transferase | coa[m] + ttdcrn[m] -> crn[m] + tdcoa[m] | several | - | - | -
carnitine O-palmitoyltransferase | crn[c] + vacccoa[c] -> coa[c] + vacccrn[c] | several | - | - | -
transport into the mitochondria (carnitine) | vacccrn[c] -> vacccrn[m] | several | - | - | -
carnitine transferase | coa[m] + vacccrn[m] -> crn[m] + vacccoa[m] | several | - | - | -

Subsystem: Carnitine shuttle